Flavobacterium_sp_A33_bc77_testmultiplegenomes (TheMEMOLab/SalmonMicrobialGenomeAtlas_SMGA): Pyrimidine catabolism
Organism: an organism or community that the file does not name
10 reactions and 8 genes.

1. ATP:2-deoxy-5-hydroxymethylcytidine-5-diphosphate phosphotransferase
   2-Deoxy-5-hydroxymethylcytidine-5-diphosphate + ATP <-> 2-Deoxy-5-hydroxymethylcytidine-5-triphosphate + ADP  (cytosol)
   Genes: Flavobacterium_sp._A33_bc77__testmultiplegenomes.RAST.CDS.3633

2. dCMP deaminase irreversible
   dCMP + Water + proton -> dUMP + Ammonium  (cytosol)
   Genes: Flavobacterium_sp._A33_bc77__testmultiplegenomes.RAST.CDS.2205

3. 5-Nucleotidase (dUMP), EC 3.1.3.5, 3.1.3.89
   dUMP + Water -> Deoxyuridine + hydrogenphosphate  (cytosol)
   Genes: Flavobacterium_sp._A33_bc77__testmultiplegenomes.RAST.CDS.2970 or Flavobacterium_sp._A33_bc77__testmultiplegenomes.RAST.CDS.2970 or (Flavobacterium_sp._A33_bc77__testmultiplegenomes.RAST.CDS.1260 or Flavobacterium_sp._A33_bc77__testmultiplegenomes.RAST.CDS.1261) or Flavobacterium_sp._A33_bc77__testmultiplegenomes.RAST.CDS.1641

4. DUTP Diphosphatase, EC 3.6.1.-, 3.6.1.23, 3.6.1.9
   dUTP + Water -> dUMP + proton + Diphosphate  (cytosol)
   Genes: Flavobacterium_sp._A33_bc77__testmultiplegenomes.RAST.CDS.2473

5. 5-Nucleotidase (UMP), EC 3.1.3.5
   Water + UMP -> hydrogenphosphate + Uridine  (cytosol)
   Genes: Flavobacterium_sp._A33_bc77__testmultiplegenomes.RAST.CDS.1641 or (Flavobacterium_sp._A33_bc77__testmultiplegenomes.RAST.CDS.1261 or Flavobacterium_sp._A33_bc77__testmultiplegenomes.RAST.CDS.1260) or Flavobacterium_sp._A33_bc77__testmultiplegenomes.RAST.CDS.2970

6. 5-Nucleotidase (dCMP), EC 3.1.3.5, 3.1.3.89
   dCMP + Water -> Deoxycytidine + hydrogenphosphate  (cytosol)
   Genes: Flavobacterium_sp._A33_bc77__testmultiplegenomes.RAST.CDS.2970 or (Flavobacterium_sp._A33_bc77__testmultiplegenomes.RAST.CDS.1260 or Flavobacterium_sp._A33_bc77__testmultiplegenomes.RAST.CDS.1261) or Flavobacterium_sp._A33_bc77__testmultiplegenomes.RAST.CDS.1641

7. Deoxycytidine Deaminase, EC 3.5.4.5
   Deoxycytidine + Water + proton -> Deoxyuridine + Ammonium  (cytosol)
   Genes: Flavobacterium_sp._A33_bc77__testmultiplegenomes.RAST.CDS.3077

8. 5-Nucleotidase (CMP), EC 3.1.3.5, 3.1.3.91
   CMP + Water -> Cytidine + hydrogenphosphate  (cytosol)
   Genes: Flavobacterium_sp._A33_bc77__testmultiplegenomes.RAST.CDS.1641 or (Flavobacterium_sp._A33_bc77__testmultiplegenomes.RAST.CDS.1261 or Flavobacterium_sp._A33_bc77__testmultiplegenomes.RAST.CDS.1260) or Flavobacterium_sp._A33_bc77__testmultiplegenomes.RAST.CDS.2970

9. Cytidine Deaminase, EC 3.5.4.5
   Cytidine + Water + proton -> Ammonium + Uridine  (cytosol)
   Genes: Flavobacterium_sp._A33_bc77__testmultiplegenomes.RAST.CDS.3077

10. 5-Nucleotidase (dTMP), EC 3.1.3.35, 3.1.3.5, 3.1.3.89
   dTMP + Water -> hydrogenphosphate + Thymidine  (cytosol)
   Genes: Flavobacterium_sp._A33_bc77__testmultiplegenomes.RAST.CDS.1641 or (Flavobacterium_sp._A33_bc77__testmultiplegenomes.RAST.CDS.1260 or Flavobacterium_sp._A33_bc77__testmultiplegenomes.RAST.CDS.1261) or Flavobacterium_sp._A33_bc77__testmultiplegenomes.RAST.CDS.2970